Cholesterol metabolism in Escherichia coli 2762100
Subsystem of AGORA2 Escherichia coli 2762100, a genome-scale metabolic model of Escherichia coli 2762100, version 2.01. It holds 5 reactions and 4 genes.

1. Dimethylallyltranstransferase (DMATT), EC 2.5.1.1
   Dimethylallyl diphosphate + Isopentenyl diphosphate => Geranyl diphosphate + Diphosphate  (cytosol)
   Genes: EC2762100_RS22170 and unknown genes and EC2762100_RS07385

2. Geranyltranstransferase (GRTT), EC 2.5.1.10
   Geranyl diphosphate + Isopentenyl diphosphate => Farnesyl diphosphate + Diphosphate  (cytosol)
   Genes: (EC2762100_RS07385 and unknown genes and EC2762100_RS22170) or EC2762100_RS22170

3. Farnesyltranstransferase (FRTT), EC 2.5.1.29
   Farnesyl diphosphate + Isopentenyl diphosphate => 2-trans,6-trans,10-trans-geranylgeranyl diphosphate(3-) + Diphosphate  (cytosol)
   Genes: EC2762100_RS07385

4. Farnesyltranstransferase (Trans, Trans, Cis-Geranylgeranyl Diphosphate-Generating) (FT), EC 2.5.1.-
   Farnesyl diphosphate + Isopentenyl diphosphate => Diphosphate + trans,trans,cis-Geranylgeranyl diphosphate  (cytosol)
   Genes: EC2762100_RS23185

5. Squalene epoxidase (nad[c]) (SQLE)
   H+ + NADH + O2 + squalene => (S)-2,3-epoxysqualene + H2O + NAD+  (cytosol)
   Genes: WP_071598241.1

Genes: EC2762100_RS22170, EC2762100_RS07385, EC2762100_RS23185, WP_071598241.1